Pathway: 2-Oxocarboxylic acid metabolism - Glaesserella parasuis SH0165
KEGG pathway hap01210
Organism: Glaesserella parasuis SH0165 (Prokaryotes > Bacteria > other Gammaproteobacteria > Glaesserella)
Derived from the reference map by orthology, which does not show that the pathway is active here.
Class: Pathway map

## Valine/isoleucine biosynthesis, pyruvate => valine / 2-oxobutanoate => isoleucine (module M00019, complete in this genome)
1) Pyruvate => (S)-2-Acetolactate. (S)-2-Acetolactate + CO2 <=> 2 Pyruvate (R00226, EC 2.2.1.6). Catalysed by acetolactate synthase I/II/III large subunit: ilvI (HAPS_0029), ilvG (HAPS_0144); acetolactate synthase I/III small subunit: ilvH (HAPS_0028); acetolactate synthase II small subunit: ilvM (HAPS_0145).
2) (S)-2-Acetolactate <=> 3-Hydroxy-3-methyl-2-oxobutanoic acid (R05071, EC 1.1.1.86). Catalysed by ketol-acid reductoisomerase: ilvC (HAPS_1327).
3) 3-Hydroxy-3-methyl-2-oxobutanoic acid => (R)-2,3-Dihydroxy-3-methylbutanoate. (R)-2,3-Dihydroxy-3-methylbutanoate + NADP+ <=> 3-Hydroxy-3-methyl-2-oxobutanoic acid + NADPH + H+ (R04440, EC 1.1.1.86). Catalysed by ketol-acid reductoisomerase: ilvC.
  Alternative to steps 2-3: (S)-2-Acetolactate => (R)-2,3-Dihydroxy-3-methylbutanoate. (R)-2,3-Dihydroxy-3-methylbutanoate + NADP+ <=> (S)-2-Acetolactate + NADPH + H+ (R04439, EC 1.1.1.86). Catalysed by ketol-acid reductoisomerase: ilvC.
4) (R)-2,3-Dihydroxy-3-methylbutanoate => 3-Methyl-2-oxobutanoic acid. (R)-2,3-Dihydroxy-3-methylbutanoate <=> 3-Methyl-2-oxobutanoic acid + H2O (R04441, EC 4.2.1.9). Catalysed by dihydroxy-acid dehydratase: ilvD (HAPS_0768).
5) 3-Methyl-2-oxobutanoic acid <=> L-Valine. L-Valine + 2-Oxoglutarate <=> 3-Methyl-2-oxobutanoic acid + L-Glutamate (R01214, EC 2.6.1.42). Catalysed by branched-chain amino acid aminotransferase: ilvE (HAPS_2111).
6) New starting compound: 2-Oxobutanoate => (S)-2-Aceto-2-hydroxybutanoate. Pyruvate + 2-Oxobutanoate <=> (S)-2-Aceto-2-hydroxybutanoate + CO2 (R08648, EC 2.2.1.6). Catalysed by acetolactate synthase I/II/III large subunit: ilvI, ilvG; acetolactate synthase I/III small subunit: ilvH; acetolactate synthase II small subunit: ilvM.
7) (S)-2-Aceto-2-hydroxybutanoate <=> (R)-3-Hydroxy-3-methyl-2-oxopentanoate (R05069, EC 1.1.1.86). Catalysed by ketol-acid reductoisomerase: ilvC.
8) (R)-3-Hydroxy-3-methyl-2-oxopentanoate => (R)-2,3-Dihydroxy-3-methylpentanoate. (R)-2,3-Dihydroxy-3-methylpentanoate + NADP+ <=> (R)-3-Hydroxy-3-methyl-2-oxopentanoate + NADPH + H+ (R05068, EC 1.1.1.86). Catalysed by ketol-acid reductoisomerase: ilvC.
9) (R)-2,3-Dihydroxy-3-methylpentanoate => (S)-3-Methyl-2-oxopentanoic acid. (R)-2,3-Dihydroxy-3-methylpentanoate <=> (S)-3-Methyl-2-oxopentanoic acid + H2O (R05070, EC 4.2.1.9). Catalysed by dihydroxy-acid dehydratase: ilvD.
10) (S)-3-Methyl-2-oxopentanoic acid <=> L-Isoleucine. L-Isoleucine + 2-Oxoglutarate <=> (S)-3-Methyl-2-oxopentanoic acid + L-Glutamate (R02199, EC 2.6.1.42). Catalysed by branched-chain amino acid aminotransferase: ilvE.

## Citrate cycle, first carbon oxidation, oxaloacetate => 2-oxoglutarate (module M00010, complete in this genome)
1) Oxaloacetate + Acetyl-CoA => Citrate. Citrate + CoA <=> Acetyl-CoA + H2O + Oxaloacetate (R00351, EC 2.3.3.1). Catalysed by citrate synthase: gltA (HAPS_2278).
2) Citrate => Isocitrate. Citrate <=> cis-Aconitate + H2O (R01325, EC 4.2.1.3). Catalysed by aconitate hydratase 2 / 2-methylisocitrate dehydratase: acnB (HAPS_2277). Then: Isocitrate <=> cis-Aconitate + H2O (R01900, EC 4.2.1.3). Catalysed by aconitate hydratase 2 / 2-methylisocitrate dehydratase: acnB. Alternatively: Citrate <=> Isocitrate (R01324, EC 4.2.1.3). Catalysed by aconitate hydratase 2 / 2-methylisocitrate dehydratase: acnB.
3) Isocitrate => 2-Oxoglutarate. Isocitrate + NADP+ <=> Oxalosuccinate + NADPH + H+ (R01899, EC 1.1.1.42). Catalysed by isocitrate dehydrogenase: icd (HAPS_2276). Then: Oxalosuccinate <=> 2-Oxoglutarate + CO2 (R00268, EC 1.1.1.42). Catalysed by isocitrate dehydrogenase: icd. Alternatively: Isocitrate + NADP+ <=> 2-Oxoglutarate + CO2 + NADPH + H+ (R00267, EC 1.1.1.42). Catalysed by isocitrate dehydrogenase: icd.

## Leucine biosynthesis, 2-oxoisovalerate => 2-oxoisocaproate (module M00432, complete in this genome)
1) 3-Methyl-2-oxobutanoic acid + Acetyl-CoA => alpha-Isopropylmalate. alpha-Isopropylmalate + CoA <=> Acetyl-CoA + 3-Methyl-2-oxobutanoic acid + H2O (R01213, EC 2.3.3.13). Catalysed by 2-isopropylmalate synthase: leuA (HAPS_1927).
2) alpha-Isopropylmalate => (2R,3S)-3-Isopropylmalate. alpha-Isopropylmalate <=> 2-Isopropylmaleate + H2O (R03968, EC 4.2.1.33). Catalysed by 3-isopropylmalate/(R)-2-methylmalate dehydratase large subunit: leuC (HAPS_0336); 3-isopropylmalate/(R)-2-methylmalate dehydratase small subunit: leuD (HAPS_0335). Then: (2R,3S)-3-Isopropylmalate <=> 2-Isopropylmaleate + H2O (R04001, EC 4.2.1.33). Catalysed by 3-isopropylmalate/(R)-2-methylmalate dehydratase large subunit: leuC; 3-isopropylmalate/(R)-2-methylmalate dehydratase small subunit: leuD.
3) (2R,3S)-3-Isopropylmalate => 4-Methyl-2-oxopentanoate. (2R,3S)-3-Isopropylmalate + NAD+ <=> (2S)-2-Isopropyl-3-oxosuccinate + NADH + H+ (R04426, EC 1.1.1.85). Catalysed by 3-isopropylmalate dehydrogenase: leuB (HAPS_0030). Then: 4-Methyl-2-oxopentanoate + CO2 <=> (2S)-2-Isopropyl-3-oxosuccinate (R01652). Non-enzymatic.

## Isoleucine biosynthesis, pyruvate => 2-oxobutanoate (module M00535, partly present)
1) Pyruvate => (R)-2-Methylmalate. Reaction R07399. No gene is listed for this step.
2) (R)-2-Methylmalate => 2-Methylmaleate. (R)-2-Methylmalate <=> 2-Methylmaleate + H2O (R03896, EC 4.2.1.35). Catalysed by 3-isopropylmalate/(R)-2-methylmalate dehydratase large subunit: leuC; 3-isopropylmalate/(R)-2-methylmalate dehydratase small subunit: leuD.
3) 2-Methylmaleate => D-erythro-3-Methylmalate. 2-Methylmaleate + H2O <=> D-erythro-3-Methylmalate (R03898, EC 4.2.1.35). Catalysed by 3-isopropylmalate/(R)-2-methylmalate dehydratase large subunit: leuC; 3-isopropylmalate/(R)-2-methylmalate dehydratase small subunit: leuD.
4) D-erythro-3-Methylmalate => 2-Oxobutanoate. 2-Oxobutanoate + CO2 + NADH + H+ <=> D-erythro-3-Methylmalate + NAD+ (R00994, EC 1.1.1.85). Catalysed by 3-isopropylmalate dehydrogenase: leuB.

## Further reactions
  N-Acetylornithine => L-Ornithine. N-Acetylornithine + H2O <=> Acetate + L-Ornithine (R00669, EC 3.5.1.16). Catalysed by acetylornithine deacetylase: argE (HAPS_0453).
  4-Phospho-L-aspartate => L-Aspartate 4-semialdehyde. L-Aspartate 4-semialdehyde + Orthophosphate + NADP+ <=> 4-Phospho-L-aspartate + NADPH + H+ (R02291, EC 1.2.1.11). Catalysed by aspartate-semialdehyde dehydrogenase: asd (HAPS_0961).
  L-Aspartate 4-semialdehyde => L-2,4-Diaminobutanoate. L-Glutamate + L-Aspartate 4-semialdehyde <=> 2-Oxoglutarate + L-2,4-Diaminobutanoate (R06977, EC 2.6.1.76). Catalysed by diaminobutyrate-2-oxoglutarate transaminase: dat (HAPS_1295).
  2-Oxoglutarate <=> L-Glutamate. L-Alanine + 2-Oxoglutarate <=> Pyruvate + L-Glutamate (R00258, EC 2.6.1.2). Catalysed by alanine-synthesizing transaminase: alaT (HAPS_1258).
  Links 2-Oxoglutarate + L-Phenylalanine and L-Glutamate + Phenylpyruvate. L-Phenylalanine + 2-Oxoglutarate <=> Phenylpyruvate + L-Glutamate (R00694, EC 2.6.1.1). Catalysed by aspartate aminotransferase: aspC (HAPS_0403).
  Links 2-Oxoglutarate + L-Tyrosine and L-Glutamate + 3-(4-Hydroxyphenyl)pyruvate. L-Tyrosine + 2-Oxoglutarate <=> 3-(4-Hydroxyphenyl)pyruvate + L-Glutamate (R00734, EC 2.6.1.1). Catalysed by aspartate aminotransferase: aspC.
  2-Oxoglutarate => Succinyl-CoA. 2-Oxoglutarate + CoA + NAD+ <=> Succinyl-CoA + CO2 + NADH + H+ (R08549, EC 1.2.1.105). Catalysed by 2-oxoglutarate dehydrogenase E1 component: kgd (HAPS_0653); dihydrolipoyl dehydrogenase: lpdA (HAPS_0490); 2-oxoglutarate dehydrogenase E2 component (dihydrolipoamide succinyltransferase): sucB (HAPS_0655).
  2-Oxoadipate => Glutaryl-CoA. 2-Oxoadipate + CoA + NAD+ <=> Glutaryl-CoA + CO2 + NADH + H+ (R01933, EC 1.2.1.-). Catalysed by dihydrolipoyl dehydrogenase: lpdA; 2-oxoglutarate dehydrogenase E2 component (dihydrolipoamide succinyltransferase): sucB.
  Pyruvate => Acetyl-CoA. Pyruvate + CoA + NAD+ <=> Acetyl-CoA + CO2 + NADH + H+ (R00209, EC 1.2.1.104). Catalysed by pyruvate dehydrogenase E1 component: aceE (HAPS_0492); dihydrolipoyl dehydrogenase: lpdA; pyruvate dehydrogenase E2 component (dihydrolipoyllysine-residue acetyltransferase): aceF (HAPS_0491).
  3-Methyl-2-oxobutanoic acid => 2-Methylpropanoyl-CoA. 3-Methyl-2-oxobutanoic acid + CoA + NAD+ <=> 2-Methylpropanoyl-CoA + CO2 + NADH + H+ (R01210, EC 1.2.1.25). Catalysed by dihydrolipoyl dehydrogenase: lpdA.
  2-Oxobutanoate <=> (S)-2-Aminobutanoate. (S)-2-Aminobutanoate + 2-Oxoglutarate <=> 2-Oxobutanoate + L-Glutamate (R10991, EC 2.6.1.42). Catalysed by branched-chain amino acid aminotransferase: ilvE.
  (S)-3-Methyl-2-oxopentanoic acid => (S)-2-Methylbutanoyl-CoA. (S)-3-Methyl-2-oxopentanoic acid + CoA + NAD+ <=> (S)-2-Methylbutanoyl-CoA + CO2 + NADH + H+ (R03171, EC 1.2.1.25). Catalysed by dihydrolipoyl dehydrogenase: lpdA.
  Oxaloacetate <=> L-Aspartate. L-Aspartate + 2-Oxoglutarate <=> Oxaloacetate + L-Glutamate (R00355, EC 2.6.1.1). Catalysed by aspartate aminotransferase: aspC.
  alpha-Isopropylmalate => (2R,3S)-3-Isopropylmalate. (2R,3S)-3-Isopropylmalate <=> alpha-Isopropylmalate (R10170, EC 4.2.1.33). Catalysed by 3-isopropylmalate/(R)-2-methylmalate dehydratase large subunit: leuC; 3-isopropylmalate/(R)-2-methylmalate dehydratase small subunit: leuD.
  (2R,3S)-3-Isopropylmalate => 4-Methyl-2-oxopentanoate. (2R,3S)-3-Isopropylmalate + NAD+ <=> 4-Methyl-2-oxopentanoate + CO2 + NADH + H+ (R10052, EC 1.1.1.85). Catalysed by 3-isopropylmalate dehydrogenase: leuB.
  4-Methyl-2-oxopentanoate <=> L-Leucine. L-Leucine + 2-Oxoglutarate <=> 4-Methyl-2-oxopentanoate + L-Glutamate (R01090, EC 2.6.1.42). Catalysed by branched-chain amino acid aminotransferase: ilvE.
  4-Methyl-2-oxopentanoate => 3-Methylbutanoyl-CoA. 4-Methyl-2-oxopentanoate + CoA + NAD+ <=> 3-Methylbutanoyl-CoA + CO2 + NADH + H+ (R01651, EC 1.2.1.25). Catalysed by dihydrolipoyl dehydrogenase: lpdA.
  2-(2'-Methylthio)ethylmalic acid <=> 3-(2'-Methylthio)ethylmalic acid (R08620, EC 4.2.1.170). Catalysed by 3-isopropylmalate/(R)-2-methylmalate dehydratase large subunit: leuC.
  Links 2-Oxo-5-methylthiopentanoic acid and Homomethionine. 2-Oxo-5-methylthiopentanoic acid + L-Amino acid <=> Homomethionine + 2-Oxo acid (R08622, EC 2.6.1.-). Catalysed by branched-chain amino acid aminotransferase: ilvE.
  2-(3'-Methylthio)propylmalic acid <=> 3-(3'-Methylthio)propylmalic acid (R08624, EC 4.2.1.170). Catalysed by 3-isopropylmalate/(R)-2-methylmalate dehydratase large subunit: leuC.
  Links 2-Oxo-6-methylthiohexanoic acid and Dihomomethionine. 2-Oxo-6-methylthiohexanoic acid + L-Amino acid <=> Dihomomethionine + 2-Oxo acid (R08626, EC 2.6.1.-). Catalysed by branched-chain amino acid aminotransferase: ilvE.
  2-(4'-Methylthio)butylmalic acid <=> 3-(4'-Methylthio)butylmalic acid (R08628, EC 4.2.1.170). Catalysed by 3-isopropylmalate/(R)-2-methylmalate dehydratase large subunit: leuC.
  2-(5'-Methylthio)pentylmalic acid <=> 3-(5'-Methylthio)pentylmalic acid (R08634, EC 4.2.1.170). Catalysed by 3-isopropylmalate/(R)-2-methylmalate dehydratase large subunit: leuC.
  2-(6'-Methylthio)hexylmalic acid <=> 3-(6'-Methylthio)hexylmalic acid (R08641, EC 4.2.1.170). Catalysed by 3-isopropylmalate/(R)-2-methylmalate dehydratase large subunit: leuC.
  2-(7'-Methylthio)heptylmalic acid <=> 3-(7'-Methylthio)heptylmalic acid (R08645, EC 4.2.1.170). Catalysed by 3-isopropylmalate/(R)-2-methylmalate dehydratase large subunit: leuC.

## Modules complete in this genome
  Valine/isoleucine biosynthesis, pyruvate => valine / 2-oxobutanoate => isoleucine (M00019)
  Citrate cycle, first carbon oxidation, oxaloacetate => 2-oxoglutarate (M00010)
  Citrate cycle, second carbon oxidation, 2-oxoglutarate => oxaloacetate (M00011)
  Leucine biosynthesis, 2-oxoisovalerate => 2-oxoisocaproate (M00432)
  Pyruvate oxidation, pyruvate => acetyl-CoA (M00307)
